One subsystem of Bacillus subtilis subsp. subtilis str. 168_GCF_032681245.1.seed (wupeng1998/PEAR), a genome-scale metabolic model of Bacillus subtilis subsp. subtilis str. 168: 3 reactions and 4 genes.
The model file names no subsystems; reactions are grouped by the subsystem or pathway that their identifiers have in BiGG, VMH, KEGG or MetaCyc, so a group may be only a fragment of its pathway.

reaction | equation | compartment | EC | gene rule | PMID
(R)-3-Hydroxybutanoate:NAD+ oxidoreductase | NAD + (R)-3-Hydroxybutanoate ⇌ NADH + H+ + Acetoacetate | cytosol | 1.1.1.30 | WP_003244042.1 | -
succinyl-CoA:acetoacetate CoA-transferase | Succinyl-CoA + Acetoacetate ⇌ Succinate + Acetoacetyl-CoA | cytosol | 2.8.3.5 | WP_003243049.1 or WP_003244373.1 | -
(S)-3-hydroxy-3-methylglutaryl-CoA acetoacetate-lyase (acetyl-CoA-forming) | HMG-CoA ⇌ Acetyl-CoA + Acetoacetate | cytosol | 4.1.3.4 | WP_003231525.1 | -

Subsystem: Synthesis and degradation of ketone bodies